One subsystem of Gut microbiome atlas model msp_0347, a genome-scale metabolic model of Clostridium paraputrificum (metagenomic species pangenome msp_0347): 3 reactions.
The model file names no subsystems; reactions are grouped by the subsystem or pathway that their identifiers have in BiGG, VMH, KEGG or MetaCyc, so a group may be only a fragment of its pathway.

- 2 H2O + NAD + Glucurone => NADH + 3 H+ + D-Glucarate in the cytosol. D-Glucuronolactone:NAD+ oxidoreductase (EC 1.2.1.3), no gene assigned.
- L-Ascorbate + H+ + Protein N-pros-phosphohistidine => Protein histidine + L-Ascorbate 6-phosphate in the cytosol. rxn07486 (EC 2.7.1.69), no gene assigned.
- H2O + L-Galactose 1-phosphate => Phosphate + H+ + L-Galactose in the cytosol. rxn07489 (EC 3.1.3.-), no gene assigned.

Subsystem: Ascorbate and aldarate metabolism